One subsystem of bin_50_metaspades (gzampieri/coco_paper), a genome-scale metabolic model of an organism or community that the file does not name: 7 reactions and 6 genes.
The model file names no subsystems; reactions are grouped by the subsystem or pathway that their identifiers have in BiGG, VMH, KEGG or MetaCyc, so a group may be only a fragment of its pathway.

- Allantoin + H2O → Allantoate + H+ in the cytosol. Allantoinase (EC 3.5.2.5), encoded by bin_50_metaspades__2_20.
- ATP + CO2 + Ammonium ⇌ ADP + Carbamoyl phosphate + 2 H+ in the cytosol. Carbamate kinase (EC 2.7.2.2), encoded by bin_50_metaspades__2_19.
- CO2 + 5,10-Methylenetetrahydrofolate + NADH + Ammonium → Glycine + NAD+ + 5,6,7,8-Tetrahydrofolate in the cytosol. GLYCL 2 (EC 2.1.2.10), encoded by bin_50_metaspades__56_13.
- Ubiquinol-8 [cytosol] + Nitrate [periplasm] → Ubiquinone-8 [cytosol] + H2O [periplasm] + Nitrite [periplasm]. Nitrate reductase (Ubiquinol-8), encoded by bin_50_metaspades__131_2.
- 2 H+ + 2 Nitric oxide + 2 Rubredoxin reduced → H2O + Nitrous oxide + 2 Rubredoxin oxidized in the cytosol. Nitric oxide reductase (rubredoxin), encoded by bin_50_metaspades__122_2.
- H2O + O2 + Phenethylamine → Hydrogen peroxide + Ammonium + Phenylacetaldehyde in the periplasm. Phenethylamine oxidase (EC 1.4.3.6), no gene assigned.
- 2 H+ + H2O + (-)-Ureidoglycolate → CO2 + Glyoxylate + 2 Ammonium in the cytosol. Ureidoglycolate hydrolase (EC 3.5.3.19), encoded by bin_50_metaspades__63_4.

Genes: bin_50_metaspades__2_20, bin_50_metaspades__2_19, bin_50_metaspades__56_13, bin_50_metaspades__131_2, bin_50_metaspades__122_2, bin_50_metaspades__63_4

Subsystem: Nitrogen metabolism